Lactobacillus saniviri JCM 17471 = DSM 24301 (Tjmoutinho/Lactobacillus): Butanoate metabolism
Organism: Lacticaseibacillus saniviri JCM 17471 = DSM 24301
4 reactions and 3 genes.
The model file names no subsystems; reactions are grouped by the subsystem or pathway that their identifiers have in BiGG, VMH, KEGG or MetaCyc, so a group may be only a fragment of its pathway.

reaction | equation | compartment | EC | gene rule | PMID
(R,R)-Butane-2,3-diol:NAD+ oxidoreductase | NAD + BDOH <=> NADH + H+ + ACTN | cytosol | 1.1.1.4 | 1293598_._4_._peg_._2280 | -
(R)-Acetoin racemase | ACTN <=> (S)-Acetoin | cytosol | 5.1.2.4 | 1293598_._4_._peg_._917 | -
Acetoin:NAD+ oxidoreductase | NAD + ACTN <=> NADH + H+ + DTYL | cytosol | 1.1.1.-, 1.1.1.304, 1.1.1.5 | 1293598_._4_._peg_._2280 | -
rxn02527 | NADH + H+ + Butanal <=> NAD + n-Butanol | cytosol | 1.1.1.- | 1293598_._4_._peg_._2452 | -

Genes: 1293598_._4_._peg_._2280, 1293598_._4_._peg_._917, 1293598_._4_._peg_._2452